Propanoate metabolism in Clostridioides difficile CD196
Subsystem of CD196 (qBioTurin/EpiCell_CDifficile), a genome-scale metabolic model of Clostridioides difficile CD196. It holds 8 reactions and 6 genes.

- CoA + ATP + acetoacetate → Acetoacetyl-CoA + AMP + Diphosphate in the cytosol. Acetoacetyl-CoA:acetate CoA-transferase (EC 6.2.1.16), encoded by 645462.11.peg.2922.
- CoA + 2-Oxobutanoate → Formate + Propanoyl-CoA in the cytosol. 2-Oxobutanoate formate lyase (EC 2.3.1, 2.3.1.54), encoded by 645462.11.peg.3297 or 645462.11.peg.750 or 645462.11.peg.169 or 645462.11.peg.1020.
- H2O + Oxaloacetate + Propanoyl-CoA → H+ + CoA + 2-methylcitrate(3-) in the cytosol. 2-methylcitrate synthase (EC 2.3.3.5), no gene assigned.
- 2-methylcitrate(3-) → H2O + (Z)-but-2-ene-1,2,3-tricarboxylate in the cytosol. 2-methylcitrate dehydratase (EC 4.2.1.79), no gene assigned.
- H2O + (Z)-but-2-ene-1,2,3-tricarboxylate ⇌ (2S,3R)-3-hydroxybutane-1,2,3-tricarboxylate in the cytosol. 2-methylisocitrate dehydratase (EC 4.2.1.99), no gene assigned.
- (2S,3R)-3-hydroxybutane-1,2,3-tricarboxylate ⇌ pyruvate + Succinate in the cytosol. methylisocitrate lyase (EC 4.1.3.30), no gene assigned.
- phosphate + Propanoyl-CoA → CoA + Propanoyl phosphate in the cytosol. Phosphate acetyltransferase (EC 2.3.1.222, 2.3.1.8), no gene assigned.
- ADP + Propanoyl phosphate ⇌ ATP + propionate in the cytosol. Propionate kinase (EC 2.7.2.15), encoded by 645462.11.peg.1084.